Murein Recycling in Pseudomonas putida KT2440
Subsystem of m9-EX_glc_e:3.72-EX_fru_e:0.66Context_Model (extrevaro/e-merlin), a genome-scale metabolic model of Pseudomonas putida KT2440. It holds 28 reactions and 17 genes.
The model file names no subsystems; reactions are grouped by the subsystem or pathway that their identifiers have in BiGG, VMH, KEGG or MetaCyc, so a group may be only a fragment of its pathway.

reaction | equation | compartment | EC | gene rule | PMID
L-alanyl-gamma-L-glutamate peptidase | L-alanine-L-glutamate + H2O → L-Alanine + L-Glutamate | cytosol | 3.4.13.18 | PP_0980 or PP_2017 | -
Murein D,D-endopeptidase (murein3px4p) (periplasm) | H2O + Two disacharide linked murein units, tripeptide crosslinked tetrapeptide (A2pm->D-ala) (middle of chain) → Two linked disacharide tetrapeptide and tripeptide murein units (uncrosslinked, middle of chain) | periplasm | - | PP_2098 or PP_3794 | -
Murein lytic transglycosylase (murein4p3p) (periplasm) | Two linked disacharide tetrapeptide and tripeptide murein units (uncrosslinked, middle of chain) → N-Acetyl-D-glucosamine(anhydrous)N-Acetylmuramyl-tripeptide + N-Acetyl-D-glucosamine(anhydrous)N-Acetylmuramyl-tetrapeptide | periplasm | - | PP_2130 or PP_4805 or PP_4971 | -
N-Acetyl-D-glucosamine(anhydrous)N-Acetylmuramyl-tripeptide amidase (periplasm) | N-Acetyl-D-glucosamine(anhydrous)N-Acetylmuramyl-tripeptide + H2O → L-alanine-D-glutamate-meso-2,6-diaminoheptanedioate + N-Acetyl-D-glucosamine(anhydrous)N-Acetylmuramic acid | periplasm | - | PP_4897 | -
Tripeptide (LalaDgluMdap) transport via ABC system (periplasm) | L-alanine-D-glutamate-meso-2,6-diaminoheptanedioate [periplasm] + ATP C10H12N5O13P3 [cytosol] + H2O [cytosol] → ADP C10H12N5O10P2 [cytosol] + L-alanine-D-glutamate-meso-2,6-diaminoheptanedioate [cytosol] + H+ [cytosol] + Phosphate [cytosol] | several | - | PP_4147 or PP_4148 or PP_4149 or PP_4150 | -
UDP-N-acetylmuramate:L-alanyl-gamma-D-glutamyl-meso-diaminopimelate ligase | L-alanine-D-glutamate-meso-2,6-diaminoheptanedioate + ATP C10H12N5O13P3 + UDP-N-acetylmuramate → ADP C10H12N5O10P2 + H+ + Phosphate + UDP-N-acetylmuramoyl-L-alanyl-D-gamma-glutamyl-meso-2,6-diaminopimelate | cytosol | - | PP_0547 | -
N-Acetyl-D-glucosamine(anhydrous)N-Acetylmuramyl-tetrapeptide amidase (periplasm) | N-Acetyl-D-glucosamine(anhydrous)N-Acetylmuramyl-tetrapeptide + H2O → L-alanine-D-glutamate-meso-2,6-diaminoheptanedioate-D-alanine + N-Acetyl-D-glucosamine(anhydrous)N-Acetylmuramic acid | periplasm | - | PP_4897 | -
Tetrapeptide (LalaDgluMdapDala) transport via ABC system (periplasm) | L-alanine-D-glutamate-meso-2,6-diaminoheptanedioate-D-alanine [periplasm] + ATP C10H12N5O13P3 [cytosol] + H2O [cytosol] → ADP C10H12N5O10P2 [cytosol] + L-alanine-D-glutamate-meso-2,6-diaminoheptanedioate-D-alanine [cytosol] + H+ [cytosol] + Phosphate [cytosol] | several | - | PP_4147 or PP_4148 or PP_4149 or PP_4150 | -
UDP-N-acetylmuramate:L-alanyl-gamma-D-glutamyl-meso-diaminopimelate-D-alanine ligase | L-alanine-D-glutamate-meso-2,6-diaminoheptanedioate-D-alanine + ATP C10H12N5O13P3 + UDP-N-acetylmuramate → ADP C10H12N5O10P2 + H+ + Phosphate + UDP-N-acetylmuramoyl-L-alanyl-D-gamma-glutamyl-meso-2,6-diaminopimelate-D-alanine | cytosol | - | PP_0547 | -
UDP-N-acetylmuramoyl-L-alanyl-D-gamma-glutamyl-meso-2,6-diaminopimelate-D-alanine L,D-carboxypeptidase | H2O + UDP-N-acetylmuramoyl-L-alanyl-D-gamma-glutamyl-meso-2,6-diaminopimelate-D-alanine → D-Alanine + UDP-N-acetylmuramoyl-L-alanyl-D-gamma-glutamyl-meso-2,6-diaminopimelate | cytosol | - | PP_4799 | -
Tetrapeptide L,D-carboxypeptidase | L-alanine-D-glutamate-meso-2,6-diaminoheptanedioate-D-alanine + H2O → D-Alanine + L-alanine-D-glutamate-meso-2,6-diaminoheptanedioate | cytosol | - | PP_4799 | -
Murein D,D-endopeptidase (murein5px4p) (periplasm) | H2O + Two disacharide linked murein units, pentapeptide crosslinked tetrapeptide (A2pm->D-ala) (middle of chain) → Two linked disacharide pentapeptide and tetrapeptide murein units (uncrosslinked, middle of chain) | periplasm | - | PP_2098 or PP_3794 | -
Murein D,D-endopeptidase (murein4px4px4p) (periplasm) | H2O + Three disacharide linked murein units (tetrapeptide crosslinked tetrapeptide (A2pm->D-ala) & tetrapeptide corsslinked tetrapeptide (A2pm->D-ala)) (middle of chain) → Three disacharide linked murein units (tetrapeptide crosslinked tetrapeptide (A2pm->D-ala), one uncrosslinked tetrapaptide) (middle of chain) | periplasm | - | PP_2098 or PP_3794 | -
Murein lytic transglycosylase (murein4px4p4p) (periplasm) | Three disacharide linked murein units (tetrapeptide crosslinked tetrapeptide (A2pm->D-ala), one uncrosslinked tetrapaptide) (middle of chain) → N-Acetyl-D-glucosamine(anhydrous)N-Acetylmuramyl-tetrapeptide + Two disacharide linked murein units, tetrapeptide corsslinked tetrapeptide (A2pm->D-ala) (middle of chain) | periplasm | - | PP_2130 or PP_4805 or PP_4971 | -
Murein D,D-endopeptidase (murein4px4p) (periplasm) | H2O + Two disacharide linked murein units, tetrapeptide corsslinked tetrapeptide (A2pm->D-ala) (middle of chain) → Two linked disacharide tetrapeptide murein units (uncrosslinked, middle of chain) | periplasm | - | PP_2098 or PP_3794 | -
Murein lytic transglycosylase (murein4p4p) (periplasm) | Two linked disacharide tetrapeptide murein units (uncrosslinked, middle of chain) → 2 N-Acetyl-D-glucosamine(anhydrous)N-Acetylmuramyl-tetrapeptide | periplasm | - | PP_2130 or PP_4805 or PP_4971 | -
Murein L,D-endopeptidase (murein3px3p) (periplasm) | H2O + Two disacharide linked murein units, tripeptide crosslinked tripeptide (A2pm->A2pm) (middle of chain) → Two linked disacharide tripeptide murein units (uncrosslinked, middle of chain) | periplasm | - | - | -
Murein lytic transglycosylase (murein3p3p) (periplasm) | Two linked disacharide tripeptide murein units (uncrosslinked, middle of chain) → 2 N-Acetyl-D-glucosamine(anhydrous)N-Acetylmuramyl-tripeptide | periplasm | - | PP_2130 or PP_4805 or PP_4971 | -
N-Acetyl-D-glucosamine(anhydrous)N-Acetylmuramyl-tetrapeptide amidase | N-Acetyl-D-glucosamine(anhydrous)N-Acetylmuramyl-tetrapeptide + H2O → L-alanine-D-glutamate-meso-2,6-diaminoheptanedioate-D-alanine + N-Acetyl-D-glucosamine(anhydrous)N-Acetylmuramic acid | cytosol | - | PP_0789 | -
N-Acetyl-D-glucosamine(anhydrous)N-Acetylmuramyl beta -1,4-N-acetylglucosaminidase | N-Acetyl-D-glucosamine(anhydrous)N-Acetylmuramic acid + H2O → N-Acetyl-D-glucosamine + 1,6-anhydrous-N-Acetylmuramate | cytosol | - | PP_2145 | -
1,6-anhydrous-N-Acetylmuramate kinase | ATP C10H12N5O13P3 + 1,6-anhydrous-N-Acetylmuramate + H2O → N-acetylmuramate 6-phosphate + ADP C10H12N5O10P2 + H+ | cytosol | - | PP_0434 | -
N-Acetyl-D-glucosamine(anhydrous)N-Acetylmuramyl-tetrapeptide L,D-carboxypeptidase | N-Acetyl-D-glucosamine(anhydrous)N-Acetylmuramyl-tetrapeptide + H2O → D-Alanine + N-Acetyl-D-glucosamine(anhydrous)N-Acetylmuramyl-tripeptide | cytosol | - | PP_4799 | -
N-Acetyl-D-glucosamine(anhydrous)N-Acetylmuramyl-tripeptide amidase | N-Acetyl-D-glucosamine(anhydrous)N-Acetylmuramyl-tripeptide + H2O → L-alanine-D-glutamate-meso-2,6-diaminoheptanedioate + N-Acetyl-D-glucosamine(anhydrous)N-Acetylmuramic acid | cytosol | - | PP_0789 | -
N-Acetyl-D-glucosamine(anhydrous)N-Acetylmuramyl-tripeptide beta -1,4-N-acetylglucosaminidase | N-Acetyl-D-glucosamine(anhydrous)N-Acetylmuramyl-tripeptide + H2O → N-Acetyl-D-glucosamine + 1,6-anhydrous-N-Acetylmuramyl-tripeptide | cytosol | - | PP_2145 | -
Anhydrous-N-Acetylmuramyl-tripeptide amidase | 1,6-anhydrous-N-Acetylmuramyl-tripeptide + H2O → L-alanine-D-glutamate-meso-2,6-diaminoheptanedioate + 1,6-anhydrous-N-Acetylmuramate | cytosol | - | PP_0789 | -
N-Acetyl-D-glucosamine(anhydrous)N-Acetylmuramyl-tetrapeptide beta -1,4-N-acetylglucosaminidase | N-Acetyl-D-glucosamine(anhydrous)N-Acetylmuramyl-tetrapeptide + H2O → N-Acetyl-D-glucosamine + 1,6-anhydrous-N-Acetylmuramyl-tetrapeptide | cytosol | - | PP_2145 | -
Anhydrous-N-Acetylmuramyl-tetrapeptide amidase | 1,6-anhydrous-N-Acetylmuramyl-tetrapeptide + H2O → L-alanine-D-glutamate-meso-2,6-diaminoheptanedioate-D-alanine + 1,6-anhydrous-N-Acetylmuramate | cytosol | - | PP_0789 | -
Anhydrous-N-Acetylmuramyl-tetrapeptide L,D-carboxypeptidase | 1,6-anhydrous-N-Acetylmuramyl-tetrapeptide + H2O → D-Alanine + 1,6-anhydrous-N-Acetylmuramyl-tripeptide | cytosol | - | PP_4799 | -

Genes: PP_0789, PP_4799, PP_0434, PP_0980, PP_2017, PP_2098, PP_3794, PP_2130, PP_4805, PP_4971, PP_0547, PP_4147, PP_4148, PP_4149, PP_4150, PP_4897, PP_2145